Pyruvate metabolism in Escherichia coli KTE210
Subsystem of AGORA2 Escherichia coli KTE210, a genome-scale metabolic model of Escherichia coli KTE210, version 2.01. It holds 37 reactions and 71 genes.

1. L-Citramalyl-CoA hydro-lyase (3SCITMCOAHL)
   (3S)-citramalyl-CoA(5-) ⇌ Water + itaconyl-CoA(5-)  (cytosol)
   Genes: A15U_RS01480

2. aldehyde dehydrogenase (aminoacetaldehyde, nad[c]) (AACGLYDH), EC 1.2.1.3
   Aminoacetaldehyde + Water + Nicotinamide adenine dinucleotide ⇌ Glycine + 2 proton + Nicotinamide adenine dinucleotide - reduced  (cytosol)
   Genes: WP_001075711.1 or WP_000153502.1 or WP_001542885.1 or WP_000183978.1

3. (R)-Acetoin racemase (ACTNR)
   (R)-Acetoin ⇌ (S)-Acetoin  (cytosol)
   Genes: A15U_RS03485 or WP_000816280.1

4. (S)-alpha-hydroxyglutarate dehydrogenase (AHGDH)
   Nicotinamide adenine dinucleotide + (S)-2-Hydroxyglutarate ⇌ 2-Oxoglutarate + proton + Nicotinamide adenine dinucleotide - reduced  (cytosol)
   Genes: WP_001341841.1

5. 2-Oxogluterate synthase (AKGS), EC 1.2.4.2, 1.8.1.4, 2.3.1.61
   Carbon dioxide + Nicotinamide adenine dinucleotide - reduced + Succinyl-CoA → 2-Oxoglutarate + Coenzyme A + Nicotinamide adenine dinucleotide  (cytosol)
   Genes: A15U_RS16300 or A15U_RS16295

6. alcohol dehydrogenase (glycerol) (ALCD19), EC 1.1.1.1
   D-Glyceraldehyde + proton + Nicotinamide adenine dinucleotide - reduced ⇌ Glycerol + Nicotinamide adenine dinucleotide  (cytosol)
   Genes: (A15U_RS13660 or WP_000737334.1 or WP_001443420.1 or A15U_RS12665 or A15U_RS18320 or A15U_RS02440 or A15U_RS20635) or WP_001058807.1

7. Alcohol Dehydrogenase (L-Lactaldehyde) (ALCD22_L), EC 1.1.1.21, 1.1.1.6
   (S)-lactaldehyde + Nicotinamide adenine dinucleotide → proton + methylglyoxal + Nicotinamide adenine dinucleotide - reduced  (cytosol)
   Genes: WP_001058807.1

8. Lactoylglutathione Lyase (LGTHL), EC 4.4.1.5
   Reduced glutathione + methylglyoxal → (R)-S-lactoylglutathionate(1-)  (cytosol)
   Genes: WP_001237796.1 or A15U_RS11945

9. Hydroxyacylglutathione Hydrolase (GLYOX), EC 3.1.2.6
   Water + (R)-S-lactoylglutathionate(1-) → Reduced glutathione + proton + D-lactate  (cytosol)
   Genes: WP_001052720.1 or A15U_RS18955

10. D-Lactate dehydrogenase irreversible (D_LACD), EC 1.1.2.4, 1.1.2.5
   2 Ferricytochrome c + D-lactate → 2 Ferrocytochrome C + 2 proton + Pyruvate  (cytosol)
   Genes: A15U_RS13110 or WP_000097369.1 or A15U_RS09405

11. 2-aceto-2-hydroxybutanoate synthase (ACHBS), EC 2.2.1.6
   2-Oxobutanoate + proton + Pyruvate → (S)-2-Aceto-2-hydroxybutanoate + Carbon dioxide  (cytosol)
   Genes: WP_000168480.1

12. 4-hydroxy-2-oxohexanoate pyruvate-lyase (propanal-forming) (HOHPL)
   Propanal + Pyruvate ⇌ 4-Hydroxy-2-oxohexanoate  (cytosol)
   Genes: A15U_RS18195 or WP_001013499.1

13. D-Lactate Dehydrogenase (LDH_D), EC 1.1.1.28
   D-lactate + Nicotinamide adenine dinucleotide ⇌ proton + Nicotinamide adenine dinucleotide - reduced + Pyruvate  (cytosol)
   Genes: (WP_000097369.1 or A15U_RS09405 or A15U_RS13110) or (A15U_RS13110 or A15U_RS09405 or WP_000097369.1)

14. pyruvate formate lyase (PFL), EC 2.3.1.54
   Coenzyme A + Pyruvate → Acetyl-CoA + Formate  (cytosol)
   Genes: (A15U_RS00180 or A15U_RS15835 or A15U_RS04690 or A15U_RS25150) or (A15U_RS15435 or A15U_RS15830 or A15U_RS00175)

15. acetaldehyde dehydrogenase (acetylating) (ACALD), EC 1.2.1.10
   Acetaldehyde + Coenzyme A + Nicotinamide adenine dinucleotide ⇌ Acetyl-CoA + proton + Nicotinamide adenine dinucleotide - reduced  (cytosol)
   Genes: A15U_RS07955 or A15U_RS13660 or WP_000044314.1

16. Acetyl-CoA:carbon-dioxide ligase (ADP-forming) (ACCOACL), EC 6.4.1.2
   Acetyl-CoA + Carboxybiotin-carboxyl-carrier protein → Holocarboxylase (biotin covalent bound to Lys residue of apoC) + Malonyl-CoA  (cytosol)
   Genes: A15U_RS19235 and A15U_RS08525

17. Pyruvate-flavodoxin oxidoreductase (EC 1.2.7.-) (POR4), EC 1.2.7.1
   Acetyl-CoA + Carbon dioxide + Reduced ferredoxin ⇌ Coenzyme A + Oxidized ferredoxin + proton + Pyruvate  (cytosol)
   Genes: A15U_RS13125

18. pyruvate oxidase (POX), EC 1.2.2.2
   Water + Pyruvate + Ubiquinone-8 → Acetate + Carbon dioxide + Ubiquinol-8  (cytosol)
   Genes: A15U_RS15595

19. acetate kinase (ACKr), EC 2.7.2.1
   Acetate + ATP ⇌ Acetyl phosphate + ADP  (cytosol)
   Genes: (A15U_RS04685 or WP_000095707.1 or A15U_RS08625) or (WP_001297162.1 or A15U_RS04685)

20. acylphosphatase (2) (ACYP_2), EC 3.6.1.7
   Acetyl phosphate + Water → Acetate + proton + hydrogenphosphate  (cytosol)
   Genes: A15U_RS15100

21. Pyrophosphate:acetate phosphotransferase (PPIACPT)
   Acetate + Diphosphate → Acetyl phosphate + hydrogenphosphate  (cytosol)
   Genes: A15U_RS18355 or A15U_RS17440 or WP_000661649.1 or WP_001542697.1

22. phosphotransacetylase (PTAr), EC 2.3.1.8
   Acetyl-CoA + hydrogenphosphate ⇌ Acetyl phosphate + Coenzyme A  (cytosol)
   Genes: WP_000086722.1 or A15U_RS08620

23. pyruvate oxidase (PYROX), EC 1.2.3.3
   proton + O2 + hydrogenphosphate + Pyruvate → Acetyl phosphate + Carbon dioxide + Hydrogen peroxide  (cytosol)
   Genes: WP_000815350.1

24. Formate-hydrogen lyase (FHL), EC 1.2.1.2, 1.12.1.2
   Formate + proton → Carbon dioxide + Hydrogen  (cytosol)

25. D-lactate dehydrogenase (LDH_D2), EC 1.1.2.4
   D-lactate + Ubiquinone-8 → Pyruvate + Ubiquinol-8  (cytosol)
   Genes: WP_000097369.1 or A15U_RS09405 or A15U_RS13110

26. alcohol dehydrogenase (butanol) (ALCD4), EC 1.1.1.-
   butanol + Nicotinamide adenine dinucleotide ⇌ Butanal + proton + Nicotinamide adenine dinucleotide - reduced  (cytosol)
   Genes: A15U_RS08360 and unknown gene

27. Lactaldehyde Dehydrogenase (LCADi), EC 1.2.1.22
   Water + (S)-lactaldehyde + Nicotinamide adenine dinucleotide → 2 proton + L-lactate + Nicotinamide adenine dinucleotide - reduced  (cytosol)
   Genes: A15U_RS02445 or A15U_RS12960

28. S lactate acetaldehyde lyase formate forming (LACL)
   L-lactate → Acetaldehyde + Formate  (cytosol)
   Genes: A15U_RS20210

29. L-Lactate dehydrogenase, irreversible (L_LACD)
   2 Ferricytochrome c + L-lactate → 2 Ferrocytochrome C + 2 proton + Pyruvate  (cytosol)
   Genes: A15U_RS02335

30. L-Lactate dehydrogenase (ubiquinone) (L_LACD2), EC 1.1.2.3
   L-lactate + Ubiquinone-8 → Pyruvate + Ubiquinol-8  (cytosol)
   Genes: A15U_RS02335

31. L-Lactate dehydrogenase (menaquinone) (L_LACD3), EC 1.1.2.3
   L-lactate + Menaquinone 8 → Menaquinol 8 + Pyruvate  (cytosol)
   Genes: A15U_RS02335

32. Lactaldehyde reductase (glycolaldehyde) (LCAR2)
   glycolaldehyde + proton + Nicotinamide adenine dinucleotide - reduced ⇌ 1,2-Ethanediol + Nicotinamide adenine dinucleotide  (cytosol)
   Genes: A15U_RS06390 or WP_000013591.1

33. Malic Enzyme (NADP) (ME2), EC 1.1.1.40
   L-malate + Nicotinamide adenine dinucleotide phosphate → Carbon dioxide + Nicotinamide adenine dinucleotide phosphate - reduced + Pyruvate  (cytosol)
   Genes: A15U_RS07915 or WP_000342642.1

34. Dihydroxyacetone phosphotransferase (DHAPT), EC 2.7.1.121
   glycerone + Phosphoenolpyruvate → Dihydroxyacetone phosphate + Pyruvate  (cytosol)
   Genes: A15U_RS13865 or A15U_RS13865 or A15U_RS13865 or A15U_RS13860 or A15U_RS13865 or A15U_RS13855

35. Methylglyoxal Synthase (MGSA), EC 4.2.3.3
   Dihydroxyacetone phosphate → methylglyoxal + hydrogenphosphate  (cytosol)
   Genes: A15U_RS15125 or WP_000424181.1

36. phosphoenolpyruvate carboxylase (PPC), EC 4.1.1.31
   Carbon dioxide + Water + Phosphoenolpyruvate → proton + Oxaloacetate + hydrogenphosphate  (cytosol)
   Genes: A15U_RS00155 or WP_001005579.1

37. Pyrophosphate:oxaloacetate carboxy-lyase (transphosphorylating) (PPIOAACL)
   Oxaloacetate + Diphosphate → Carbon dioxide + Phosphoenolpyruvate + hydrogenphosphate  (cytosol)
   Genes: WP_000122080.1 or A15U_RS05755

Genes: A15U_RS01480, WP_001075711.1, WP_000153502.1, WP_001542885.1, WP_000183978.1, A15U_RS07955, A15U_RS13660, WP_000044314.1, A15U_RS19235, A15U_RS08525, WP_000168480.1, A15U_RS04685, WP_000095707.1, A15U_RS08625, WP_001297162.1, A15U_RS03485, WP_000816280.1, A15U_RS15100, WP_001341841.1, A15U_RS16300, A15U_RS16295, WP_000737334.1, WP_001443420.1, A15U_RS12665, A15U_RS18320, A15U_RS02440, A15U_RS20635, WP_001058807.1, A15U_RS08360, A15U_RS13865, A15U_RS13860, A15U_RS13855, A15U_RS13110, WP_000097369.1, A15U_RS09405, WP_001052720.1, A15U_RS18955, A15U_RS18195, WP_001013499.1, A15U_RS20210, A15U_RS02445, A15U_RS12960, A15U_RS06390, WP_000013591.1, WP_001237796.1, A15U_RS11945, A15U_RS02335, A15U_RS07915, WP_000342642.1, A15U_RS15125, WP_000424181.1, A15U_RS00180, A15U_RS15835, A15U_RS04690, A15U_RS25150, A15U_RS15435, A15U_RS15830, A15U_RS00175, A15U_RS13125, A15U_RS15595, A15U_RS00155, WP_001005579.1, A15U_RS18355, A15U_RS17440, WP_000661649.1, WP_001542697.1, WP_000122080.1, A15U_RS05755, WP_000086722.1, A15U_RS08620, WP_000815350.1